Cardiolipin Biosynthesis CL(16:0/20:4(5Z,8Z,11Z,14Z)/16:1(9Z)/16:0) (SMP0092778, PW093799)

Organism: Rattus norvegicus
Category: Metabolic

Description:
Cardiolipin (CL) is an important component of the inner mitochondrial membrane where it constitutes about 20% of the total lipid composition. It is essential for the optimal function of numerous enzymes that are involved in mitochondrial energy metabolism (Wikipedia). Cardiolipin biosynthesis occurs mainly in the mitochondria, but there also exists an alternative synthesis route for CDP-diacylglycerol that takes place in the endoplasmic reticulum. This second route may supplement this pathway. All membrane-localized enzymes are coloured dark green in the image. First, dihydroxyacetone phosphate (or glycerone phosphate) from glycolysis is used by the cytosolic enzyme glycerol-3-phosphate dehydrogenase [NAD(+)] to synthesize sn-glycerol 3-phosphate. Second, the mitochondrial outer membrane enzyme glycerol-3-phosphate acyltransferase esterifies an acyl-group to the sn-1 position of sn-glycerol 3-phosphate to form 1-acyl-sn-glycerol 3-phosphate (lysophosphatidic acid or LPA). Third, the enzyme 1-acyl-sn-glycerol-3-phosphate acyltransferase converts LPA into phosphatidic acid (PA or 1,2-diacyl-sn-glycerol 3-phosphate) by esterifying an acyl-group to the sn-2 position of the glycerol backbone. PA is then transferred to the inner mitochondrial membrane to continue cardiolipin synthesis. Fourth, magnesium-dependent phosphatidate cytidylyltransferase catalyzes the conversion of PA into CDP-diacylglycerol. Fifth, CDP-diacylglycerol--glycerol-3-phosphate 3-phosphatidyltransferase synthesizes phosphatidylglycerophosphate (PGP). Sixth, phosphatidylglycerophosphatase and protein-tyrosine phosphatase dephosphorylates PGP to form phosphatidylglycerol (PG). Last, cardiolipin synthase catalyzes the synthesis of cardiolipin by transferring a phosphatidyl group from a second CDP-diacylglycerol to PG. It requires a divalent metal cation cofactor.

Reactions:
1. NADH + Dihydroxyacetone phosphate + Hydrogen Ion => NAD + Glycerol 3-phosphate; catalysed by Glycerol-3-phosphate dehydrogenase [NAD(+)], cytoplasmic (Gpd1l)
2. Palmityl-CoA + Glycerol 3-phosphate => Coenzyme A + LPA(16:0/0:0); catalysed by Glycerol-3-phosphate acyltransferase 2, mitochondrial (Gpat2)
3. Arachidonyl-CoA + LPA(16:0/0:0) => Coenzyme A + PA(16:0/20:4(5Z,8Z,11Z,14Z)); catalysed by 1-acylglycerol-3-phosphate O-acyltransferase 1
4. Transport: PA(16:0/20:4(5Z,8Z,11Z,14Z)) [Mitochondrial Outer Membrane] => PA(16:0/20:4(5Z,8Z,11Z,14Z)) [Mitochondrial Inner Membrane]
5. Cytidine triphosphate + PA(16:0/20:4(5Z,8Z,11Z,14Z)) => CDP-DG(16:0/20:4(5Z,8Z,11Z,14Z)) + Pyrophosphate; catalysed by Phosphatidate cytidylyltransferase (Cds2); EC 2.7.7.41
6. CDP-DG(16:0/20:4(5Z,8Z,11Z,14Z)) + Glycerol 3-phosphate => Cytidine monophosphate + PGP(16:0/20:4(5Z,8Z,11Z,14Z)); catalysed by CDP-diacylglycerol--glycerol-3-phosphate 3-phosphatidyltransferase (Pgs1); EC 2.7.8.5
7. Water + PGP(16:0/20:4(5Z,8Z,11Z,14Z)) => PG(16:0/20:4(5Z,8Z,11Z,14Z)) + Phosphate; catalysed by Phosphatidylglycerophosphatase and protein-tyrosine phosphatase 1 (Ptpmt1)
8. PG(16:0/20:4(5Z,8Z,11Z,14Z)) + CDP-DG(16:1(9Z)/16:0) => Cytidine monophosphate + CL(16:0/20:4(5Z,8Z,11Z,14Z)/16:1(9Z)/16:0); catalysed by Cardiolipin synthase (CMP-forming) (Crls1)

Linked pathways:
Glycolysis via Dihydroxyacetone phosphate

Proteins:
Phosphatidate cytidylyltransferase (Cds2, G3V8W2); Phosphatidylglycerophosphatase and protein-tyrosine phosphatase 1 (Ptpmt1, G3V7B6); CDP-diacylglycerol--glycerol-3-phosphate 3-phosphatidyltransferase (Pgs1, D4A5W8); Cardiolipin synthase (CMP-forming) (Crls1, Q5U2V5); Glycerol-3-phosphate dehydrogenase [NAD(+)] (Gpd1l, D3ZAP9); Glycerol-3-phosphate acyltransferase 2, mitochondrial (Gpat2, D3ZI76); 1-acylglycerol-3-phosphate O-acyltransferase 1

Metabolites:
Arachidonyl-CoA; CDP-DG(16:0/20:4(5Z,8Z,11Z,14Z)); CDP-DG(16:1(9Z)/16:0); CL(16:0/20:4(5Z,8Z,11Z,14Z)/16:1(9Z)/16:0); Coenzyme A; Cytidine monophosphate; Cytidine triphosphate; Dihydroxyacetone phosphate; Glycerol 3-phosphate; Hydrogen Ion; LPA(16:0/0:0); NAD; NADH; PA(16:0/20:4(5Z,8Z,11Z,14Z)); PG(16:0/20:4(5Z,8Z,11Z,14Z)); PGP(16:0/20:4(5Z,8Z,11Z,14Z)); Palmityl-CoA; Phosphate; Pyrophosphate; Water